Lactobacillus rhamnosus strain 784_LRHA (Tjmoutinho/Lactobacillus): Terpenoid backbone biosynthesis
Organism: Lacticaseibacillus rhamnosus
9 reactions and 10 genes.
The model file names no subsystems; reactions are grouped by the subsystem or pathway that their identifiers have in BiGG, VMH, KEGG or MetaCyc, so a group may be only a fragment of its pathway.

1. ATP:(R)-mevalonate 5-phosphotransferase (rxn01607_c), EC 2.7.1.36
   ATP + Mevalonic acid ⇌ ADP + H+ + 5-phosphomevalonate  (cytosol)
   Genes: 47715__SBML_DOTpSBML_DOT__peg_._2932

2. ATP:(R)-5-phosphomevalonate phosphotransferase (rxn02322_c), EC 2.7.4.2
   ATP + H+ + 5-phosphomevalonate ⇌ ADP + 5-diphosphomevalonate  (cytosol)
   Genes: 47715__SBML_DOTpSBML_DOT__peg_._2818

3. ATP:(R)-5-diphosphomevalonate carboxy-lyase (adding ATP; isopentenyl-diphosphate-forming) (rxn00829_c), EC 4.1.1.33
   ATP + 5-diphosphomevalonate → ADP + Phosphate + CO2 + Isopentenyldiphosphate  (cytosol)
   Genes: 47715__SBML_DOTpSBML_DOT__peg_._2933

4. trans,trans-Farnesyl-diphosphate:isopentenyl-diphosphate farnesyltranstransferase (rxn01486_c), EC 2.5.1.29
   Isopentenyldiphosphate + Farnesyldiphosphate → PPi + H+ + Geranylgeranyl diphosphate  (cytosol)
   Genes: (47715__SBML_DOTpSBML_DOT__peg_._473 or 47715__SBML_DOTpSBML_DOT__peg_._714) or 47715__SBML_DOTpSBML_DOT__peg_._474

5. Isopentenyl-diphosphate delta3-delta2-isomerase (rxn00830_c), EC 5.3.3.2
   Isopentenyldiphosphate ⇌ DMAPP  (cytosol)
   Genes: 47715__SBML_DOTpSBML_DOT__peg_._2934

6. Dimethylallyl-diphosphate:isopentenyl-diphosphate (rxn01213_c), EC 2.5.1.1
   Isopentenyldiphosphate + DMAPP → PPi + H+ + Geranyldiphosphate  (cytosol)
   Genes: 47715__SBML_DOTpSBML_DOT__peg_._2733

7. Geranyl-diphosphate:isopentenyl-diphosphate geranyltrans-transferase (rxn01466_c), EC 2.5.1.10
   Isopentenyldiphosphate + Geranyldiphosphate → PPi + H+ + Farnesyldiphosphate  (cytosol)
   Genes: 47715__SBML_DOTpSBML_DOT__peg_._2733 or 47715__SBML_DOTpSBML_DOT__peg_._2733

8. Undecaprenyl diphosphate synthase (rxn09345_c), EC 2.5.1.31
   8 Isopentenyldiphosphate + Farnesyldiphosphate ⇌ 8 PPi + 8 H+ + Bactoprenyl diphosphate  (cytosol)
   Genes: 47715__SBML_DOTpSBML_DOT__peg_._3015

9. (R)-Mevalonate:NAD+ oxidoreductase (CoA-acetylating) (rxn01500_c), EC 1.1.1.88
   2 NAD + CoA + Mevalonic acid ⇌ 2 NADH + 2 H+ + HMG-CoA  (cytosol)
   Genes: 47715__SBML_DOTpSBML_DOT__peg_._2770

Genes: 47715__SBML_DOTpSBML_DOT__peg_._473, 47715__SBML_DOTpSBML_DOT__peg_._714, 47715__SBML_DOTpSBML_DOT__peg_._474, 47715__SBML_DOTpSBML_DOT__peg_._2934, 47715__SBML_DOTpSBML_DOT__peg_._2933, 47715__SBML_DOTpSBML_DOT__peg_._2932, 47715__SBML_DOTpSBML_DOT__peg_._2770, 47715__SBML_DOTpSBML_DOT__peg_._2733, 47715__SBML_DOTpSBML_DOT__peg_._2818, 47715__SBML_DOTpSBML_DOT__peg_._3015